Lysine metabolism in Staphylococcus aureus subsp aureus 21252
Subsystem of AGORA2 Staphylococcus aureus subsp aureus 21252, a genome-scale metabolic model of Staphylococcus aureus subsp aureus 21252, version 2.01. It holds 8 reactions and 10 genes.

- L-Aspartate 4-semialdehyde + Pyruvate <-> 4-hydroxy-tetrahydrodipicolinate + H2O + H+ in the cytosol. 4-hydroxy-tetrahydrodipicolinate synthase, encoded by 904743.3.101.peg.
- 4-hydroxy-tetrahydrodipicolinate + H+ + NADH <-> H2O + NAD+ + 2,3,4,5-Tetrahydrodipicolinate in the cytosol. 4-hydroxy-tetrahydrodipicolinate reductase, encoded by 904743.3.102.peg.
- L-glutamate + H2O + H+ + 2,3,4,5-Tetrahydrodipicolinate -> LL-2,6-Diaminoheptanedioate + 2-Oxoglutarate in the cytosol. L,L-diaminopimelate aminotransferase (irreversible), encoded by 904743.3.103.peg.
- LL-2,6-Diaminoheptanedioate <-> meso-2,6-Diaminoheptanedioate in the cytosol. diaminopimelate epimerase (EC 5.1.1.7), encoded by SA21252_RS04710.
- meso-2,6-Diaminoheptanedioate + H+ -> CO2 + L-lysine in the cytosol. diaminopimelate decarboxylase (EC 4.1.1.20), encoded by 904743.3.1797_21.peg.
- H+ + L-lysine -> 1,5-Diaminopentane + CO2 in the cytosol. lysine decarboxylase (EC 4.1.1.18), encoded by SA21252_RS09025.
- 2-Oxoglutarate + N6-Acetyl-LL-2,6-diaminoheptanedioate <-> N Acetyl L 2 amino 6 oxopimelate + L-glutamate in the cytosol. Acetyl-L,L-diaminopimelate aminotransferase (EC 2.6.1.-), encoded by 904743.3.104.peg or 904743.3.1062.peg or 904743.3.1202.peg.
- H2O + N6-Acetyl-LL-2,6-diaminoheptanedioate -> LL-2,6-Diaminoheptanedioate + Acetate in the cytosol. N-acetyl-L,L-diaminopimelate deacetylase irreversible, encoded by 904743.3.105_18.peg.